EMBL GEMs Novosphingobium barchaimii NS277: Fatty acid activation
Organism: Novosphingobium barchaimii NS277
5 reactions and 7 genes.
The model file names no subsystems; reactions are grouped by the subsystem or pathway that their identifiers have in BiGG, VMH, KEGG or MetaCyc, so a group may be only a fragment of its pathway.

- ATP + CoA + Hexadecanoate (n-C16:0) -> AMP + Palmitoyl-CoA (n-C16:0CoA) + Diphosphate in the cytosol. Fatty acid  CoA ligase  hexadecanoate (EC 6.2.1.3), encoded by WP_058735145.1 or WP_058735751.1 or WP_058736772.1 or WP_058736781.1 or WP_058737367.1 or WP_058737913.1 or WP_082668012.1.
- ATP + CoA + Hexadecenoate (n-C16:1) -> AMP + Hexadecenoyl-CoA (n-C16:1CoA) + Diphosphate in the cytosol. Fatty acid  CoA ligase  hexadecenoate, encoded by WP_058736772.1 or WP_058736781.1 or WP_058737913.1.
- ATP + CoA + Octadecanoate (n-C18:0) -> AMP + Diphosphate + Stearoyl-CoA (n-C18:0CoA) in the cytosol. Fatty acid  CoA ligase  octadecanoate (EC 6.2.1.3), encoded by WP_058737367.1.
- ATP + CoA + Octadecenoate (n-C18:1) -> AMP + Octadecenoyl-CoA (n-C18:1CoA) + Diphosphate in the cytosol. Fatty acid  CoA ligase  octadecenoate, encoded by WP_058736772.1 or WP_058736781.1 or WP_058737913.1.
- ATP + CoA + Octanoate (n-C8:0) -> AMP + Octanoyl-CoA (n-C8:0CoA) + Diphosphate in the cytosol. Fatty-acid--CoA ligase (octanoate) (EC 6.2.1.3), encoded by WP_058735145.1 or WP_082668012.1.